One subsystem of AGORA 1.03 Arcobacter butzleri RM4018, a genome-scale metabolic model of Arcobacter butzleri RM4018: 9 reactions and 8 genes.

reaction | equation | compartment | EC | gene rule | PMID
anthranilate synthase | chorismate + L-glutamine → anthranilate + L-glutamate(1-) + proton + pyruvate | cytosol | 4.1.3.27 | 367737.4.peg.1949 or 367737.4.peg.638 | -
anthranilate phosphoribosyltransferase | anthranilate + 5-Phospho-alpha-D-ribose 1-diphosphate → Diphosphate + N-(5-Phospho-D-ribosyl)anthranilate | cytosol | 2.4.2.18 | 367737.4.peg.1257 | -
phosphoribosylanthranilate isomerase | N-(5-Phospho-D-ribosyl)anthranilate ⇌ 1-(2-Carboxyphenylamino)-1-deoxy-D-ribulose 5-phosphate | cytosol | 5.3.1.24 | 367737.4.peg.843 | -
indole-3-glycerol-phosphate synthase | 1-(2-Carboxyphenylamino)-1-deoxy-D-ribulose 5-phosphate + proton → C-(3-Indolyl)-glycerol 3-phosphate + carbon dioxide + Water | cytosol | 4.1.1.48 | 367737.4.peg.834 | -
tryptophan synthase (indoleglycerol phosphate) | C-(3-Indolyl)-glycerol 3-phosphate + L-serine → Glyceraldehyde 3-phosphate + Water + L-tryptophan | cytosol | 4.2.1.20 | 367737.4.peg.1747 or 367737.4.peg.686 | -
tryptophan transaminase | 2-Oxoglutarate + L-tryptophan ⇌ L-glutamate(1-) + Indolepyruvate | cytosol | 2.6.1.27 | 367737.6.peg.2081 | -
tryptophan synthase (indoleglycerol phosphate) | C-(3-Indolyl)-glycerol 3-phosphate → Glyceraldehyde 3-phosphate + Indole | cytosol | 4.1.2.8, 4.2.1.20 | 367737.4.peg.1747 or 367737.4.peg.686 | -
tryptophan synthase (indole) | Indole + L-serine → Water + L-tryptophan | cytosol | 4.2.1.122, 4.2.1.20 | 367737.4.peg.1747 or 367737.4.peg.686 | -
anthranilate synthase 2 | chorismate + Ammonium → anthranilate + Water + proton + pyruvate | cytosol | 4.1.3.27 | 367737.4.peg.1949 or 367737.4.peg.638 | -

Genes: 367737.4.peg.1257, 367737.4.peg.1949, 367737.4.peg.638, 367737.4.peg.834, 367737.4.peg.843, 367737.4.peg.1747, 367737.4.peg.686, 367737.6.peg.2081

Subsystem: Tryptophan metabolism